One subsystem of sma_target_model_sco_complete (kaist-sbml/gem), a genome-scale metabolic model of an organism or community that the file does not name: 14 reactions and 25 genes.

- 2-Dehydro-3-deoxy-D-gluconate 6-phosphate => Glyceraldehyde 3-phosphate + Pyruvate in the cytoplasm. 2-dehydro-3-deoxy-phosphogluconate aldolase (EC 4.1.2.14, 4.1.2.55), encoded by SCO0852 or SAP1_RS30375 or SCO3495.
- Glyceraldehyde 3-phosphate + Sedoheptulose 7-phosphate <=> D-Erythrose 4-phosphate + D-Fructose 6-phosphate in the cytoplasm. transaldolase (EC 2.2.1.2), encoded by SAP1_RS32570 or SAP1_RS09360.
- Sedoheptulose 1,7-bisphosphate <=> Dihydroxyacetone phosphate + D-Erythrose 4-phosphate in the cytoplasm. Sedoheptulose 1,7-bisphosphate D-glyceraldehyde-3-phosphate-lyase (EC 4.1.2, 4.1.2.13), encoded by SAP1_RS23445.
- D-Xylulose 5-phosphate + D-Erythrose 4-phosphate <=> D-Fructose 6-phosphate + Glyceraldehyde 3-phosphate in the cytoplasm. transketolase (EC 2.2.1.1), encoded by SAP1_RS09355 or SAP1_RS32575 or SAP1_RS09355 or SAP1_RS32575.
- alpha-D-Ribose 5-phosphate + D-Xylulose 5-phosphate <=> Glyceraldehyde 3-phosphate + Sedoheptulose 7-phosphate in the cytoplasm. transketolase (EC 2.2.1.1), encoded by SAP1_RS09355 or SAP1_RS32575 or SAP1_RS09355 or SAP1_RS32575.
- ATP + Sedoheptulose 7-phosphate => Sedoheptulose 1,7-bisphosphate + H+ + ADP in the cytoplasm. phosphofructokinase (s7p) (EC 2.7.1, 2.7.1.11), encoded by SAP1_RS14730 or SAP1_RS36685 or SAP1_RS31405 or SAP1_RS14730 or SAP1_RS36685 or SAP1_RS31405.
- NAD+ + D-Glucose => D-Glucono-1,5-lactone + NADH + H+ in the cytoplasm. glucose 1-dehydrogenase, encoded by SAP1_RS18925 or SAP1_RS36100 or SAP1_RS10165 or SAP1_RS33310.
- D-Glucose 6-phosphate + NADP+ => NADPH + H+ + 6-phospho-D-glucono-1,5-lactone in the cytoplasm. glucose 6-phosphate dehydrogenase, encoded by SAP1_RS32565 or SAP1_RS09365.
- H2O + 6-phospho-D-glucono-1,5-lactone => H+ + 6-Phospho-D-gluconate in the cytoplasm. 6-phosphogluconolactonase (EC 3.1.1.31), encoded by SAP1_RS32555.
- 6-Phospho-D-gluconate + NADP+ => NADPH + D-Ribulose 5-phosphate + CO2 in the cytoplasm. phosphogluconate dehydrogenase (NADP) (EC 1.1.1.351, 1.1.1.44), encoded by SAP1_RS22395 or SAP1_RS37340 or SAP1_RS09380 or SAP1_RS22395 or SAP1_RS37340 or SAP1_RS09380. Closed in the default model.
- D-Ribulose 5-phosphate <=> D-Xylulose 5-phosphate in the cytoplasm. ribulose 5-phosphate 3-epimerase (EC 5.1.3.1), encoded by SAP1_RS35455.
- Phosphate + D-Xylulose 5-phosphate => Glyceraldehyde 3-phosphate + Acetyl phosphate + H2O in the cytoplasm. phosphoketolase, encoded by SAP1_RS06870.
- alpha-D-Ribose 5-phosphate <=> D-Ribulose 5-phosphate in the cytoplasm. ribose-5-phosphate isomerase (EC 5.3.1.6), encoded by SCO0579 or SAP1_RS08235.
- 6-Phospho-D-gluconate + NAD+ => CO2 + NADH + D-Ribulose 5-phosphate in the cytoplasm. phosphogluconate dehydrogenase (NAD), encoded by SAP1_RS22395 or SAP1_RS37340 or SAP1_RS09380 or SAP1_RS22395 or SAP1_RS37340 or SAP1_RS09380.

Genes: SCO0852, SAP1_RS30375, SCO3495, SAP1_RS23445, SAP1_RS18925, SAP1_RS36100, SAP1_RS10165, SAP1_RS33310, SAP1_RS32565, SAP1_RS09365, SAP1_RS22395, SAP1_RS37340, SAP1_RS09380, SAP1_RS14730, SAP1_RS36685, SAP1_RS31405, SAP1_RS32555, SAP1_RS06870, SAP1_RS35455, SCO0579, SAP1_RS08235, SAP1_RS32570, SAP1_RS09360, SAP1_RS09355, SAP1_RS32575

Subsystem: Pentose Phosphate Pathway